Homologous recombination - Wolbachia endosymbiont of Drosophila simulans wHa
KEGG pathway wen03440
Organism: Wolbachia endosymbiont of Drosophila simulans wHa (Prokaryotes > Bacteria > Alphaproteobacteria > Wolbachia)
Genes are placed on KEGG's reference pathway by orthology. The organism may not use every step.
Class: Genetic Information Processing > Replication and repair

Genes
* recJ (wHa_05160): Single-stranded-DNA-specific exonuclease RecJ [K07462; EC 3.1.-.-]
* ssb (wHa_06580): Single-stranded DNA-binding protein [K03111]
* recF (wHa_10710): DNA replication and repair protein RecF [K03629]
* recO (wHa_01890): DNA repair protein RecO [K03584]
* recR (wHa_09860): Recombination protein RecR [K06187]
* recA (wHa_08760): Protein RecA [K03553]
* ruvA (wHa_09320): Holliday junction ATP-dependent DNA helicase RuvA [K03550]
* ruvB (wHa_09310): Holliday junction ATP-dependent DNA helicase RuvB [K03551; EC 5.6.2.4]
* ruvC (wHa_00600): Crossover junction endodeoxyribonuclease RuvC [K01159; EC 3.1.21.10]
* recG (wHa_06960): ATP-dependent DNA helicase RecG [K03655; EC 5.6.2.4]
* dnaE (wHa_06620): DNA polymerase III, alpha subunit [K02337; EC 2.7.7.7]
* dnaN (wHa_08910): DNA polymerase III, beta subunit [K02338; EC 2.7.7.7]
* dnaX (wHa_08850): DNA polymerase III, gamma/tau subunit [K02343; EC 2.7.7.7]
* wHa_04800: Putative DNA polymerase III, delta subunit [K02340; EC 2.7.7.7]
* wHa_06910: DNA polymerase III, delta' subunit, putative [K02341; EC 2.7.7.7]
* dnaQ (wHa_01230): DNA polymerase III, epsilon subunit [K02342; EC 2.7.7.7]
* priA (wHa_10020): Primosomal protein N', superfamily II helicase [K04066; EC 5.6.2.4]
